model_modified (SysBioChalmers/EnzymeConstrained_humanModels): Terpenoid backbone biosynthesis
Organism: Homo sapiens
16 reactions and 15 genes.

1. HMR_1573, EC 2.3.3.10
   acetoacetyl-CoA + acetyl-CoA + H2O -> CoA + H+ + HMG-CoA  (mitochondria)
   Genes: HMGCS1 or HMGCS2
   Evidence: PMID 11479731, 11087424, 11108725, 1358203, 7893153

2. HMR_6901, EC 2.5.1.91
   farnesyl-PP + 7 isopentenyl-pPP -> all-trans-decaprenyl-diphosphate + 7 PPi  (cytosol)
   Genes: PDSS1 or PDSS2

3. HMR_6903, EC 2.5.1.39
   4-hydroxybenzoate + all-trans-decaprenyl-diphosphate -> 3-decaprenyl-4-hydroxybenzoate + PPi  (mitochondria)
   Genes: COQ2

4. HMR_6904, EC 1.14.13.-
   3-decaprenyl-4-hydroxybenzoate + H+ + NADPH + O2 -> 3,4-dihydroxy-5-all-trans-decaprenylbenzoate + H2O + NADP+  (mitochondria)
   Genes: COQ6

5. HMR_6905, EC 2.1.1.114
   3,4-dihydroxy-5-all-trans-decaprenylbenzoate + SAM -> 3-methoxy-4-hydroxy-5-all-trans-decaprenylbenzoate + H+ + SAH  (mitochondria)
   Genes: COQ3

6. HMR_6906, EC 4.1.1.-
   3-methoxy-4-hydroxy-5-all-trans-decaprenylbenzoate + H+ -> 2-methoxy-6-(all-trans-decaprenyl)phenol + CO2  (mitochondria)

7. HMR 6907 (HMR_6907), EC 1.14.13.-
   2-methoxy-6-(all-trans-decaprenyl)phenol + 3 H+ + NADPH + O2 -> 2-methoxy-6-all trans-decaprenyl-2-methoxy-1,4-benzoquinol + H2O + NADP+  (mitochondria)
   Genes: COQ6

8. 2-Methoxy-6-Polyprenyl-1, 4-Benzoquinol Methylase (HMR_6908), EC 2.1.1.201
   2-methoxy-6-all trans-decaprenyl-2-methoxy-1,4-benzoquinol + SAM -> 6-methoxy-3-methyl-2-all-trans-decaprenyl-1,4-benzoquinol + H+ + SAH  (mitochondria)
   Genes: COQ5

9. HMR 6909 (HMR_6909), EC 1.14.-.-
   6-methoxy-3-methyl-2-all-trans-decaprenyl-1,4-benzoquinol + H+ + NADPH + O2 -> 3-demethylubiquinol-10 + H2O + NADP+  (mitochondria)
   Genes: COQ7

10. 3-Demethylubiquinol 3-O-Methyltransferase (HMR_6910), EC 2.1.1.64
   3-demethylubiquinol-10 + SAM -> 2 H+ + SAH + ubiquinol  (mitochondria)
   Genes: COQ3

11. HMR_7165
   cysteine -> L-cysteine + H2O  (cytosol)

12. HMR_7166, EC 2.5.1.58
   L-cysteine + farnesyl-PP -> PPi + S-farnesyl-protein  (cytosol)
   Genes: CHURC1-FNTB or FNTA or FNTB

13. HMR_7167, EC 3.4.22.-
   H2O + S-farnesyl-protein -> S-farnesyl-L-cysteine  (cytosol)
   Genes: ZMPSTE24

14. HMR_7168, EC 2.1.1.100
   S-farnesyl-L-cysteine + SAM -> S-farnesyl-L-cysteine-methyl ester + H+ + SAH  (cytosol)
   Genes: ICMT

15. HMR_7169
   S-farnesyl-L-cysteine-methyl ester + H2O -> farnesylcysteine  (cytosol)

16. HMR_7170, EC 1.8.3.5, 1.8.3.6
   farnesylcysteine + H2O + O2 -> 2-trans,6-trans-farnesal + cysteine + H2O2  (cytosol)
   Genes: PCYOX1